Glyoxylate and dicarboxylate metabolism in Flavobacterium psychrophilum JIP02/86
Subsystem of KBase model GCF_000064305.2, a genome-scale metabolic model of Flavobacterium psychrophilum JIP02/86. It holds 5 reactions and 4 genes.
The model file names no subsystems; reactions are grouped by the subsystem or pathway that their identifiers have in BiGG, VMH, KEGG or MetaCyc, so a group may be only a fragment of its pathway.

reaction | equation | compartment | EC | gene rule | PMID
aldehyde dehydrogenase (glyoxylate, NAD) | H2O + NAD + Glyoxalate <-> NADH + 2 H+ + Oxalate | cytosol | - | FP0888 | -
hydrogen-peroxide:hydrogen-peroxide oxidoreductase | 2 H2O2 -> 2 H2O + O2 | cytosol | 1.11.1.21, 1.11.1.6 | FP1730 | -
L-Glutamate:ferredoxin oxidoreductase (transaminating) | 2 L-Glutamate + 2 Oxidizedferredoxin <-> 2-Oxoglutarate + L-Glutamine + 2 H+ + 2 Reducedferredoxin | cytosol | 1.4.7.1 | FP1025 | -
2-Phosphoglycolate phosphohydrolase | H2O + 2-Phosphoglycolate -> Phosphate + Glycolate | cytosol | 3.1.3.18 | FP0624 | -
hydroxypyruvate carboxy-lyase (glycolaldehyde-forming) | CO2 + Glycolaldehyde -> H+ + Hydroxypyruvate | cytosol | 4.1.1.40 | - | -